One subsystem of Gut microbiome atlas model msp_0031, a genome-scale metabolic model of Bacteroides stercoris (metagenomic species pangenome msp_0031): 3 reactions.
The model file names no subsystems; reactions are grouped by the subsystem or pathway that their identifiers have in BiGG, VMH, KEGG or MetaCyc, so a group may be only a fragment of its pathway.

- L-Aspartate + H+ -> CO2 + beta-Alanine in the cytosol. L-Aspartate 1-carboxy-lyase (EC 4.1.1.11, 4.1.1.15), no gene assigned.
- ATP + beta-Alanine + Pantoate -> PPi + AMP + PAN in the cytosol. (R)-Pantoate:beta-alanine ligase (AMP-forming) (EC 6.3.2.1), no gene assigned.
- Acrylyl-CoA + FADH2 -> FAD + Propionyl-CoA in the cytosol. Propanoyl-CoA:(acceptor) 2,3-oxidoreductase (EC 1.3.99.3), no gene assigned.

Subsystem: beta-Alanine metabolism